matlab_r5 (LabFisUFV/lista-GEM): Biosynthesis of secondary metabolites (part 1 of 3)
Organism: an organism or community that the file does not name
374 reactions and 234 genes.
The model file names no subsystems; reactions are grouped by the subsystem or pathway that their identifiers have in BiGG, VMH, KEGG or MetaCyc, so a group may be only a fragment of its pathway.

1. 2-deoxy-D-arabino-heptulosonate 7-phosphate synthetase (r_0020), EC 2.5.1.54
   D-erythrose 4-phosphate + H2O + phosphoenolpyruvate -> 7-phospho-2-dehydro-3-deoxy-D-arabino-heptonic acid + phosphate  (mitochondrion)
   Genes: ODQ72126.1 or ODQ75752.1 or ODQ72126.1 or ODQ75752.1
   Note: Included by getModelFromHomology

2. 2-oxo-4-methyl-3-carboxypentanoate decarboxylation (r_0030), EC 2.6.1.42
   (2S)-2-isopropyl-3-oxosuccinate + H+ -> 4-methyl-2-oxopentanoate + CO2  (mitochondrion)
   Genes: ODQ72828.1 or ODQ75243.1
   Note: Included by getModelFromHomology

3. leucine transaminase (r_0700), EC 2.6.1.42
   2-oxoglutarate + L-leucine <-> 4-methyl-2-oxopentanoate + L-glutamate  (mitochondrion)
   Genes: ODQ72828.1 or ODQ75243.1
   Note: Included by getModelFromHomology

4. acteylornithine transaminase (r_0118), EC 2.6.1.11
   2-acetamido-5-oxopentanoate + L-glutamate -> 2-oxoglutarate + N(2)-acetyl-L-ornithine  (mitochondrion)
   Genes: ODQ75857.1
   Note: Included by getModelFromHomology

5. isoleucine transaminase (r_0664), EC 2.6.1.42
   2-oxoglutarate + L-isoleucine <-> (S)-3-methyl-2-oxopentanoate + L-glutamate  (mitochondrion)
   Genes: ODQ72828.1 or ODQ75243.1
   Note: Included by getModelFromHomology

6. aspartate transaminase (r_0217), EC 2.6.1.1
   L-glutamate + oxaloacetate -> 2-oxoglutarate + L-aspartate  (mitochondrion)
   Genes: ODQ71164.1 or ODQ72051.1
   Note: Included by getModelFromHomology

7. L-erythro-4-hydroxyglutamate:2-oxoglutarate aminotransferase (r_0682), EC 2.6.1.1
   2-oxoglutarate + erythro-4-hydroxy-L-glutamic acid -> 4-hydroxy-2-oxoglutarate + L-glutamate  (mitochondrion)
   Genes: ODQ71164.1 or ODQ72051.1
   Note: Included by getModelFromHomology

8. glutamyl-tRNA synthetase (r_0480), EC 6.1.1.17
   ATP + L-glutamate + tRNA(Glu) -> AMP + diphosphate + Glu-tRNA(Glu)  (mitochondrion)
   Genes: ODQ70341.1
   Note: Included by getModelFromHomology

9. N-acteylglutamate synthase (r_0761), EC 2.3.1.1, 2.3.1.35
   acetyl-CoA + L-glutamate -> CoA + H+ + N-acetyl-L-glutamate  (mitochondrion)
   Genes: ODQ73102.1
   Note: Included by getModelFromHomology

10. acetylglutamate kinase (r_0115), EC 1.2.1.38, 2.7.2.8
   ATP + N-acetyl-L-glutamate -> ADP + N-acetyl-L-gamma-glutamyl phosphate  (mitochondrion)
   Genes: ODQ69693.1
   Note: Included by getModelFromHomology

11. N-acetyl-g-glutamyl-phosphate reductase (r_0759), EC 1.2.1.38, 2.7.2.8
   H+ + N-acetyl-L-gamma-glutamyl phosphate + NADPH -> 2-acetamido-5-oxopentanoate + NADP(+) + phosphate  (mitochondrion)
   Genes: ODQ69693.1
   Note: Included by getModelFromHomology

12. aldehyde dehydrogenase (acetylaldehyde, NADP) (r_0175), EC 1.2.1.5
   acetaldehyde + H2O + NADP(+) -> acetate + 2 H+ + NADPH  (mitochondrion)
   Genes: ODQ69191.1 or ODQ69510.1 or ODQ70419.1 or ODQ71777.1 or ODQ72007.1 or ODQ73381.1 or ODQ75322.1 or ODQ69510.1 or ODQ70419.1 or ODQ72007.1 or ODQ73381.1 or ODQ75322.1 or ODQ69191.1 or ODQ69510.1 or ODQ70419.1 or ODQ72007.1 or ODQ73381.1 or ODQ75322.1 or ODQ69191.1 or ODQ69510.1 or ODQ70419.1 or ODQ72007.1 or ODQ73381.1 or ODQ75322.1
   Note: Included by getModelFromHomology

13. acetyl-CoA synthetase (r_0113), EC 6.2.1.1
   acetate + ATP + CoA -> acetyl-CoA + AMP + diphosphate  (mitochondrion)
   Genes: ODQ74542.1
   Note: Included by getModelFromHomology

14. 2-isopropylmalate synthase (r_0025), EC 2.3.3.13
   3-methyl-2-oxobutanoate + acetyl-CoA + H2O -> 2-isopropylmalate + CoA + H+  (mitochondrion)
   Genes: ODQ71171.1
   Note: Included by getModelFromHomology

15. acetyl-CoA C-acetyltransferase (r_0104), EC 2.3.1.9
   2 acetyl-CoA -> acetoacetyl-CoA + CoA  (mitochondrion)
   Genes: ODQ70042.1 or ODQ73140.1 or ODQ74452.1 or ODQ76795.1
   Note: Included by getModelFromHomology

16. hydroxymethylglutaryl CoA synthase (r_0560), EC 2.3.3.10
   acetoacetyl-CoA + acetyl-CoA + H2O -> 3-hydroxy-3-methylglutaryl-CoA + CoA + H+  (mitochondrion)
   Genes: ODQ73086.1
   Note: Included by getModelFromHomology

17. acetyl-Coa carboxylase (r_0108), EC 6.3.4.14, 6.4.1.2
   acetyl-CoA + ATP + bicarbonate -> ADP + H+ + malonyl-CoA + phosphate  (mitochondrion)
   Genes: ODQ72018.1
   Note: Included by getModelFromHomology

18. citrate synthase (r_0300), EC 2.3.3.1
   acetyl-CoA + H2O + oxaloacetate -> citrate + CoA + H+  (mitochondrion)
   Genes: ODQ74140.1 or ODQ76391.1
   Note: Included by getModelFromHomology

19. citrate to cis-aconitate(3-) (r_0302), EC 4.2.1.3
   citrate <-> cis-aconitate + H2O  (mitochondrion)
   Genes: ODQ71902.1 or ODQ72528.1 or ODQ71902.1 or ODQ72528.1
   Note: Included by getModelFromHomology

20. cis-aconitate(3-) to isocitrate (r_0280), EC 4.2.1.3
   cis-aconitate + H2O <-> isocitrate  (mitochondrion)
   Genes: ODQ71902.1 or ODQ72528.1 or ODQ71902.1 or ODQ72528.1
   Note: Included by getModelFromHomology

21. isocitrate dehydrogenase (NAD+) (r_0658), EC 1.1.1.41
   isocitrate + NAD -> 2-oxoglutarate + CO2 + NADH  (mitochondrion)
   Genes: ODQ68909.1 or ODQ71761.1 or ODQ73490.1 or ODQ68909.1 or ODQ71761.1 or ODQ73490.1
   Note: Included by getModelFromHomology

22. oxoglutarate dehydrogenase (lipoamide) (r_0832), EC 1.2.4.2, 1.8.1.4, 2.3.1.61
   2-oxoglutarate + H+ + lipoamide -> CO2 + S(8)-succinyldihydrolipoamide  (mitochondrion)
   Genes: ODQ72966.1 and ODQ76554.1 and ODQ74141.1
   Note: Included by getModelFromHomology

23. oxoglutarate dehydrogenase (dihydrolipoamide S-succinyltransferase) (r_0831), EC 1.2.4.2, 1.8.1.4, 2.3.1.61
   CoA + S(8)-succinyldihydrolipoamide -> dihydrolipoamide + succinyl-CoA  (mitochondrion)
   Genes: ODQ72966.1 and ODQ76554.1 and ODQ74141.1
   Note: Included by getModelFromHomology

24. glycine-cleavage complex (lipoamide) (r_0505), EC 1.2.4.2, 1.4.4.2, 1.8.1.4, 2.1.2.10, 2.3.1.61
   dihydrolipoamide + NAD -> H+ + lipoamide + NADH  (mitochondrion)
   Genes: (ODQ72966.1 and ODQ76554.1 and ODQ74141.1) or (ODQ72966.1 and ODQ76554.1 and ODQ74141.1) or ODQ74141.1
   Note: Included by getModelFromHomology

25. 5-aminolevulinate synthase (r_0081), EC 2.3.1.37
   H+ + L-glycine + succinyl-CoA -> 5-aminolevulinate + CO2 + CoA  (mitochondrion)
   Genes: ODQ75480.1
   Note: Included by getModelFromHomology

26. succinate-CoA ligase (ADP-forming) (r_1022), EC 6.2.1.5
   ADP + phosphate + succinyl-CoA -> ATP + CoA + succinate  (mitochondrion)
   Genes: ODQ76583.1 and ODQ74215.1
   Note: Included by getModelFromHomology

27. valine transaminase, mitochondiral (r_1088), EC 2.6.1.42
   2-oxoglutarate + L-valine <-> 3-methyl-2-oxobutanoate + L-glutamate  (mitochondrion)
   Genes: ODQ72828.1 or ODQ75243.1
   Note: Included by getModelFromHomology

28. 3-methyl-2-oxobutanoate hydroxymethyltransferase (r_0063), EC 2.1.2.11
   3-methyl-2-oxobutanoate + 5,10-methylenetetrahydrofolate + H2O -> 2-dehydropantoate + THF  (mitochondrion)
   Genes: ODQ73157.1
   Note: Included by getModelFromHomology

29. glycine hydroxymethyltransferase (r_0503), EC 2.1.2.1
   L-serine + THF <-> 5,10-methylenetetrahydrofolate + H2O + L-glycine  (mitochondrion)
   Genes: ODQ74139.1
   Note: Included by getModelFromHomology

30. ornithine transacetylase (r_0818), EC 2.3.1.1, 2.3.1.35
   L-glutamate + N(2)-acetyl-L-ornithine -> N-acetyl-L-glutamate + ornithine  (mitochondrion)
   Genes: ODQ73102.1
   Note: Included by getModelFromHomology

31. isocitrate dehydrogenase (r_2131), EC 1.1.1.42
   isocitrate + NADP(+) -> 2-oxoglutarate + CO2 + NADPH  (mitochondrion)
   Genes: ODQ71238.1
   Note: Included by getModelFromHomology

32. aldehyde dehydrogenase (indole-3-acetaldehyde, NADP) (r_0178), EC 1.2.1.5
   H2O + indol-3-ylacetaldehyde + NADP(+) -> 2 H+ + indole-3-acetate + NADPH  (mitochondrion)
   Genes: ODQ69191.1 or ODQ69510.1 or ODQ70419.1 or ODQ71777.1 or ODQ72007.1 or ODQ73381.1 or ODQ75322.1 or ODQ69510.1 or ODQ70419.1 or ODQ72007.1 or ODQ73381.1 or ODQ75322.1 or ODQ69191.1 or ODQ69510.1 or ODQ70419.1 or ODQ72007.1 or ODQ73381.1 or ODQ75322.1 or ODQ69191.1 or ODQ69510.1 or ODQ70419.1 or ODQ72007.1 or ODQ73381.1 or ODQ75322.1
   Note: Included by getModelFromHomology

33. 3-isopropylmalate dehydratase (r_0060), EC 4.2.1.33
   (2R,3S)-3-isopropylmalate <-> 2-isopropylmaleic acid + H2O  (cytoplasm)
   Genes: ODQ71108.1
   Note: Included by getModelFromHomology

34. 2-isopropylmalate hydratase (r_0023), EC 4.2.1.33
   2-isopropylmaleic acid + H2O <-> 2-isopropylmalate  (cytoplasm)
   Genes: ODQ71108.1
   Note: Included by getModelFromHomology

35. 3-isopropylmalate dehydrogenase (r_0061), EC 1.1.1.85
   (2R,3S)-3-isopropylmalate + NAD -> (2S)-2-isopropyl-3-oxosuccinate + H+ + NADH  (cytoplasm)
   Genes: ODQ68909.1 or ODQ74100.1
   Note: Included by getModelFromHomology

36. 2-oxo-4-methyl-3-carboxypentanoate decarboxylation (r_0029), EC 2.6.1.42
   (2S)-2-isopropyl-3-oxosuccinate + H+ -> 4-methyl-2-oxopentanoate + CO2  (cytoplasm)
   Genes: ODQ72828.1 or ODQ75243.1
   Note: Included by getModelFromHomology

37. 4-methyl-2-oxopentanoate decarboxylase (r_0072), EC 4.1.1.-
   4-methyl-2-oxopentanoate + H+ -> 3-methylbutanal + CO2  (cytoplasm)
   Genes: ODQ73413.1
   Note: Included by getModelFromHomology

38. aldehyde dehydrogenase (isoamyl alcohol, NAD) (r_0179), EC 1.1.1.-, 1.1.1.1, 1.1.1.284
   3-methylbutanal + H+ + NADH -> isoamylol + NAD  (cytoplasm)
   Genes: ODQ68773.1 or ODQ69736.1 or ODQ69736.1 or ODQ73546.1
   Note: Included by getModelFromHomology

39. aldehyde dehydrogenase (isoamyl alcohol, NADP) (r_0181), EC 1.1.1.2
   3-methylbutanal + H+ + NADPH -> isoamylol + NADP(+)  (cytoplasm)
   Genes: ODQ69668.1 or ODQ70217.1 or ODQ70557.1 or ODQ71050.1 or ODQ71243.1 or ODQ72826.1 or ODQ69668.1 or ODQ70217.1 or ODQ70557.1 or ODQ71050.1 or ODQ71243.1 or ODQ72826.1 or ODQ70217.1 or ODQ70557.1 or ODQ71050.1 or ODQ71243.1 or ODQ72826.1 or ODQ69668.1 or ODQ70217.1 or ODQ70557.1 or ODQ71050.1 or ODQ72826.1
   Note: Included by getModelFromHomology

40. aldehyde dehydrogenase (acetaldehyde, NADP) (r_0173), EC 1.2.1.4
   acetaldehyde + H2O + NADP(+) -> acetate + 2 H+ + NADPH  (cytoplasm)
   Genes: ODQ69510.1 or ODQ70419.1 or ODQ72007.1 or ODQ73381.1 or ODQ75322.1 or ODQ69191.1 or ODQ69510.1 or ODQ70419.1 or ODQ72007.1 or ODQ73381.1 or ODQ75322.1 or ODQ69191.1 or ODQ69510.1 or ODQ70419.1 or ODQ72007.1 or ODQ73381.1 or ODQ75322.1
   Note: Included by getModelFromHomology

41. acetyl-CoA synthetase (r_0112), EC 6.2.1.1
   acetate + ATP + CoA -> acetyl-CoA + AMP + diphosphate  (cytoplasm)
   Genes: ODQ74542.1
   Note: Included by getModelFromHomology

42. 2-isopropylmalate synthase (r_0024), EC 2.3.3.13
   3-methyl-2-oxobutanoate + acetyl-CoA + H2O -> 2-isopropylmalate + CoA + H+  (cytoplasm)
   Genes: ODQ71171.1
   Note: Included by getModelFromHomology

43. acetyl-CoA C-acetyltransferase (r_0103), EC 2.3.1.9
   2 acetyl-CoA -> acetoacetyl-CoA + CoA  (cytoplasm)
   Genes: ODQ70042.1 or ODQ73140.1 or ODQ74452.1 or ODQ76795.1
   Note: Included by getModelFromHomology

44. hydroxymethylglutaryl CoA synthase (r_0559), EC 2.3.3.10
   acetoacetyl-CoA + acetyl-CoA + H2O -> 3-hydroxy-3-methylglutaryl-CoA + CoA + H+  (cytoplasm)
   Genes: ODQ73086.1
   Note: Included by getModelFromHomology

45. hydroxymethylglutaryl CoA reductase (r_0558), EC 1.1.1.34
   3-hydroxy-3-methylglutaryl-CoA + 2 H+ + 2 NADPH -> (R)-mevalonate + CoA + 2 NADP(+)  (cytoplasm)
   Genes: ODQ70929.1
   Note: Included by getModelFromHomology

46. mevalonate kinase (atp) (r_0735), EC 2.7.1.36
   (R)-mevalonate + ATP -> (R)-5-phosphomevalonic acid + ADP + H+  (cytoplasm)
   Genes: ODQ69215.1 or ODQ70612.1 or ODQ72613.1
   Note: Included by getModelFromHomology

47. phosphomevalonate kinase (r_0904), EC 2.7.4.2
   (R)-5-phosphomevalonic acid + ATP -> (R)-5-diphosphomevalonic acid + ADP  (cytoplasm)
   Genes: ODQ75405.1
   Note: Included by getModelFromHomology

48. mevalonate pyrophoshate decarboxylase (r_0739), EC 4.1.1.33
   (R)-5-diphosphomevalonic acid + ATP -> ADP + CO2 + isopentenyl diphosphate + phosphate  (cytoplasm)
   Genes: ODQ74834.1
   Note: Included by getModelFromHomology

49. dimethylallyltranstransferase (r_0355), EC 2.5.1.1, 2.5.1.10
   isopentenyl diphosphate + prenyl diphosphate(3-) -> diphosphate + geranyl diphosphate  (cytoplasm)
   Genes: ODQ75043.1
   Note: Included by getModelFromHomology

50. geranyltranstransferase (r_0462), EC 2.5.1.1, 2.5.1.10
   geranyl diphosphate + isopentenyl diphosphate -> farnesyl diphosphate + diphosphate  (cytoplasm)
   Genes: ODQ75043.1
   Note: Included by getModelFromHomology

51. farnesyltranstransferase (r_0373), EC 2.5.1.-, 2.5.1.1, 2.5.1.10, 2.5.1.29
   farnesyl diphosphate + isopentenyl diphosphate -> geranylgeranyl diphosphate + diphosphate  (cytoplasm)
   Genes: ODQ75122.1
   Note: Included by getModelFromHomology

52. squalene synthase (r_1012), EC 2.5.1.21
   2 farnesyl diphosphate + H+ + NADPH -> 2 diphosphate + NADP(+) + squalene  (cytoplasm)
   Genes: ODQ75776.1
   Note: Included by getModelFromHomology

53. aldehyde dehydrogenase (indole-3-acetaldehyde, NADP) (r_0177), EC 1.2.1.4
   H2O + indol-3-ylacetaldehyde + NADP(+) -> 2 H+ + indole-3-acetate + NADPH  (cytoplasm)
   Genes: ODQ69510.1 or ODQ70419.1 or ODQ72007.1 or ODQ73381.1 or ODQ75322.1 or ODQ69191.1 or ODQ69510.1 or ODQ70419.1 or ODQ72007.1 or ODQ73381.1 or ODQ75322.1 or ODQ69191.1 or ODQ69510.1 or ODQ70419.1 or ODQ72007.1 or ODQ73381.1 or ODQ75322.1
   Note: Included by getModelFromHomology

54. glucose 6-phosphate dehydrogenase (r_0466), EC 1.1.1.49
   D-glucose 6-phosphate + NADP(+) -> 6-O-phosphono-D-glucono-1,5-lactone + H+ + NADPH  (cytoplasm)
   Genes: ODQ70167.1
   Note: Included by getModelFromHomology

55. 6-phosphogluconolactonase (r_0091), EC 3.1.1.31
   6-O-phosphono-D-glucono-1,5-lactone + H2O -> 6-phospho-D-gluconate + H+  (cytoplasm)
   Genes: ODQ70392.1
   Note: Included by getModelFromHomology

56. phosphogluconate dehydrogenase (r_0889), EC 1.1.1.44
   6-phospho-D-gluconate + NADP(+) -> CO2 + D-ribulose 5-phosphate + NADPH  (cytoplasm)
   Genes: ODQ75057.1
   Note: Included by getModelFromHomology

57. 3,4-dihydroxy-2-butanone-4-phosphate synthase (r_0038), EC 4.1.99.12
   D-ribulose 5-phosphate -> 2-hydroxy-3-oxobutyl phosphate + formate + H+  (cytoplasm)
   Genes: ODQ69054.1
   Note: Included by getModelFromHomology

58. riboflavin synthase (r_0967), EC 2.5.1.78
   2-hydroxy-3-oxobutyl phosphate + 5-amino-6-(D-ribitylamino)uracil -> 6,7-dimethyl-8-(1-D-ribityl)lumazine + 2 H2O + phosphate  (cytoplasm)
   Genes: ODQ73241.1
   Note: Included by getModelFromHomology

59. riboflavin synthase (r_0968), EC 2.5.1.9
   2 6,7-dimethyl-8-(1-D-ribityl)lumazine -> 5-amino-6-(D-ribitylamino)uracil + riboflavin  (cytoplasm)
   Genes: ODQ70800.1
   Note: Included by getModelFromHomology

60. riboflavin kinase (r_0965), EC 2.7.1.26
   ATP + riboflavin -> ADP + FMN + H+  (cytoplasm)
   Genes: ODQ71124.1
   Note: Included by getModelFromHomology

61. FMN adenylyltransferase (r_0440), EC 2.7.7.2
   ATP + FMN + H+ -> diphosphate + FAD  (cytoplasm)
   Genes: ODQ75166.1
   Note: Included by getModelFromHomology

62. ribose-5-phosphate isomerase (r_0982), EC 5.3.1.6
   D-ribulose 5-phosphate <-> ribose-5-phosphate  (cytoplasm)
   Genes: ODQ74236.1
   Note: Included by getModelFromHomology

63. phosphopentomutase (r_0907), EC 5.4.2.2, 5.4.2.7
   alpha-D-ribose 1-phosphate(2-) <-> ribose-5-phosphate  (cytoplasm)
   Genes: ODQ73134.1 or ODQ72706.1
   Note: Included by getModelFromHomology

64. phosphoribosylpyrophosphate synthetase (r_0916), EC 2.7.6.1
   ATP + ribose-5-phosphate -> AMP + H+ + PRPP  (cytoplasm)
   Genes: ODQ70135.1 or ODQ71930.1 or ODQ76129.1 or ODQ71930.1 or ODQ76129.1
   Note: Included by getModelFromHomology

65. anthranilate phosphoribosyltransferase (r_0202), EC 2.4.2.18
   anthranilate + PRPP -> diphosphate + N-(5-phospho-beta-D-ribosyl)anthranilate  (cytoplasm)
   Genes: ODQ71165.1
   Note: Included by getModelFromHomology

66. phosphoribosylanthranilate isomerase (r_0913), EC 5.3.1.24
   N-(5-phospho-beta-D-ribosyl)anthranilate -> 1-(2-carboxyphenylamino)-1-deoxy-D-ribulose 5-phosphate  (cytoplasm)
   Genes: ODQ75118.1 or ODQ75129.1
   Note: Included by getModelFromHomology

67. indole-3-glycerol-phosphate synthase (r_0566), EC 4.1.1.48, 4.1.3.27
   1-(2-carboxyphenylamino)-1-deoxy-D-ribulose 5-phosphate + H+ -> 1-C-(indol-3-yl)glycerol 3-phosphate + CO2 + H2O  (cytoplasm)
   Genes: ODQ75118.1 or ODQ75129.1
   Note: Included by getModelFromHomology

68. tryptophan synthase (indoleglycerol phosphate) (r_1055), EC 4.2.1.20
   1-C-(indol-3-yl)glycerol 3-phosphate + L-serine -> glyceraldehyde 3-phosphate + H2O + L-tryptophan  (cytoplasm)
   Genes: ODQ71279.1 or ODQ71279.1
   Note: Included by getModelFromHomology

69. fructose-bisphosphate aldolase (r_0450), EC 4.1.2.13
   D-fructose 1,6-bisphosphate <-> dihydroxyacetone phosphate + glyceraldehyde 3-phosphate  (cytoplasm)
   Genes: ODQ72705.1
   Note: Included by getModelFromHomology

70. D-fructose 1-phosphate D-glyceraldehyde-3-phosphate-lyase (r_0322), EC 4.1.2.13
   D-fructose 1-phosphate <-> D-glyceraldehyde + dihydroxyacetone phosphate  (cytoplasm)
   Genes: ODQ72705.1
   Note: Included by getModelFromHomology

71. glycerol-3-phosphate dehydrogenase (NAD) (r_0491), EC 1.1.1.8
   dihydroxyacetone phosphate + H+ + NADH -> glycerol 3-phosphate + NAD  (cytoplasm)
   Genes: ODQ74980.1 or ODQ74980.1
   Note: Included by getModelFromHomology

72. sedoheptulose 1,7-bisphosphate D-glyceraldehyde-3-phosphate-lyase (r_0990), EC 4.1.2.13
   sedoheptulose 1,7-bisphosphate <-> D-erythrose 4-phosphate + dihydroxyacetone phosphate  (cytoplasm)
   Genes: ODQ72705.1
   Note: Included by getModelFromHomology

73. 3-deoxy-D-arabino-heptulosonate 7-phosphate synthetase (r_0042), EC 2.5.1.54
   D-erythrose 4-phosphate + H2O + phosphoenolpyruvate -> 7-phospho-2-dehydro-3-deoxy-D-arabino-heptonic acid + phosphate  (cytoplasm)
   Genes: ODQ72126.1 or ODQ75752.1 or ODQ72126.1 or ODQ75752.1
   Note: Included by getModelFromHomology

74. 3-dehydroquinate synthase (r_0040), EC 1.1.1.25, 2.5.1.19, 2.7.1.71, 4.2.1.10, 4.2.3.4
   7-phospho-2-dehydro-3-deoxy-D-arabino-heptonic acid -> 3-dehydroquinate + phosphate  (cytoplasm)
   Genes: ODQ75844.1
   Note: Included by getModelFromHomology

75. 3-dehydroquinate dehydratase (r_0039), EC 1.1.1.25, 2.5.1.19, 2.7.1.71, 4.2.1.10, 4.2.3.4
   3-dehydroquinate -> 3-dehydroshikimate + H2O  (cytoplasm)
   Genes: ODQ75844.1
   Note: Included by getModelFromHomology

76. shikimate dehydrogenase (r_0996), EC 1.1.1.25, 2.5.1.19, 2.7.1.71, 4.2.1.10, 4.2.3.4
   3-dehydroshikimate + H+ + NADPH -> NADP(+) + shikimate  (cytoplasm)
   Genes: ODQ75844.1
   Note: Included by getModelFromHomology

77. isocitrate dehydrogenase (NADP) (r_0659), EC 1.1.1.42
   isocitrate + NADP(+) -> 2-oxoglutarate + CO2 + NADPH  (cytoplasm)
   Genes: ODQ71238.1
   Note: Included by getModelFromHomology

78. 2-aminoadipate transaminase (r_0018), EC 2.6.1.39, 2.6.1.57, 2.6.1.7
   2-oxoadipic acid + L-glutamate <-> 2-oxoglutarate + L-2-aminoadipate  (cytoplasm)
   Genes: ODQ72953.1
   Note: Included by getModelFromHomology

79. aspartate transaminase (r_0216), EC 2.6.1.1
   2-oxoglutarate + L-aspartate <-> L-glutamate + oxaloacetate  (cytoplasm)
   Genes: ODQ71164.1 or ODQ72051.1
   Note: Included by getModelFromHomology

80. glutamate decarboxylase (r_0469), EC 4.1.1.15
   H+ + L-glutamate -> CO2 + gamma-aminobutyrate  (cytoplasm)
   Genes: ODQ71733.1 or ODQ71976.1
   Note: Included by getModelFromHomology

81. glutamyl-tRNA synthetase (r_0479), EC 6.1.1.17
   ATP + L-glutamate + tRNA(Glu) -> AMP + diphosphate + Glu-tRNA(Glu)  (cytoplasm)
   Genes: ODQ74286.1
   Note: Included by getModelFromHomology

82. histidinol-phosphate transaminase (r_0538), EC 2.6.1.9
   3-(imidazol-4-yl)-2-oxopropyl dihydrogen phosphate + L-glutamate -> 2-oxoglutarate + L-histidinol phosphate  (cytoplasm)
   Genes: ODQ76348.1
   Note: Included by getModelFromHomology

83. glutamate synthase (NADH2) (r_0472), EC 1.4.1.14
   2-oxoglutarate + H+ + L-glutamine + NADH -> 2 L-glutamate + NAD  (cytoplasm)
   Genes: ODQ72409.1
   Note: Included by getModelFromHomology

84. isoleucine transaminase (r_0663), EC 2.6.1.42
   2-oxoglutarate + L-isoleucine <-> (S)-3-methyl-2-oxopentanoate + L-glutamate  (cytoplasm)
   Genes: ODQ72828.1 or ODQ75243.1
   Note: Included by getModelFromHomology

85. 3-methyl-2-oxopentanoate decarboxylase (r_0064), EC 4.1.1.-, 4.1.1.1, 4.1.1.43, 4.1.1.74
   (S)-3-methyl-2-oxopentanoate + H+ -> 2-methylbutanal + CO2  (cytoplasm)
   Genes: ODQ73413.1
   Note: Included by getModelFromHomology

86. aldehyde dehydrogenase (2-methylbutanol, NAD) (r_0166), EC 1.1.1.-, 1.1.1.1, 1.1.1.284
   2-methylbutanal + H+ + NADH -> 2-methylbutanol + NAD  (cytoplasm)
   Genes: ODQ68773.1 or ODQ69736.1 or ODQ69736.1 or ODQ73546.1
   Note: Included by getModelFromHomology

87. aldehyde dehydrogenase (2-methylbutanol, NADP) (r_0168), EC 1.1.1.-, 1.1.1.2
   2-methylbutanal + H+ + NADPH -> 2-methylbutanol + NADP(+)  (cytoplasm)
   Genes: ODQ69053.1 or ODQ70211.1 or ODQ70901.1 or ODQ71493.1 or ODQ71580.1 or ODQ73518.1 or ODQ74579.1 or ODQ75295.1 or ODQ76080.1 or ODQ69668.1 or ODQ70217.1 or ODQ70557.1 or ODQ71050.1 or ODQ71243.1 or ODQ72826.1 or ODQ69668.1 or ODQ70217.1 or ODQ70557.1 or ODQ71050.1 or ODQ71243.1 or ODQ72826.1 or ODQ68886.1 or ODQ70211.1 or ODQ70901.1 or ODQ71493.1 or ODQ73518.1 or ODQ75295.1 or ODQ76080.1 or ODQ69053.1 or ODQ70211.1 or ODQ70901.1 or ODQ71493.1 or ODQ71580.1 or ODQ73518.1 or ODQ74579.1 or ODQ75295.1 or ODQ76080.1 or ODQ70217.1 or ODQ70557.1 or ODQ71050.1 or ODQ71243.1 or ODQ72826.1 or ODQ69668.1 or ODQ70217.1 or ODQ70557.1 or ODQ71050.1 or ODQ72826.1
   Note: Included by getModelFromHomology

88. prephenate dehydrogenase (NADP) (r_0939), EC 1.3.1.13
   NADP(+) + prephenate -> 3-(4-hydroxyphenyl)pyruvate + CO2 + NADPH  (cytoplasm)
   Genes: ODQ72077.1
   Note: Included by getModelFromHomology

89. tyrosine transaminase (r_1063), EC 2.6.1.39, 2.6.1.57
   3-(4-hydroxyphenyl)pyruvate + L-glutamate <-> 2-oxoglutarate + L-tyrosine  (cytoplasm)
   Genes: ODQ70471.1 or ODQ70511.1
   Note: Included by getModelFromHomology

90. L-erythro-4-hydroxyglutamate:2-oxoglutarate aminotransferase (r_0681), EC 2.6.1.1
   2-oxoglutarate + erythro-4-hydroxy-L-glutamic acid -> 4-hydroxy-2-oxoglutarate + L-glutamate  (cytoplasm)
   Genes: ODQ71164.1 or ODQ72051.1
   Note: Included by getModelFromHomology

91. leucine transaminase (r_0699), EC 2.6.1.42
   2-oxoglutarate + L-leucine <-> 4-methyl-2-oxopentanoate + L-glutamate  (cytoplasm)
   Genes: ODQ72828.1 or ODQ75243.1
   Note: Included by getModelFromHomology

92. phenylalanine transaminase (r_0851), EC 2.6.1.39, 2.6.1.57
   2-oxoglutarate + L-phenylalanine <-> keto-phenylpyruvate + L-glutamate  (cytoplasm)
   Genes: ODQ70471.1 or ODQ70511.1
   Note: Included by getModelFromHomology

93. phenylalanine transaminase (r_2117), EC 2.6.1.57, 2.6.1.7
   L-phenylalanine + pyruvate <-> keto-phenylpyruvate + L-alanine  (cytoplasm)
   Genes: ODQ70471.1 or ODQ70511.1
   Note: Included by getModelFromHomology

94. tryptophan transaminase (r_2118), EC 2.6.1.57, 2.6.1.7
   keto-phenylpyruvate + L-tryptophan -> indole-3-pyruvate + L-phenylalanine  (cytoplasm)
   Genes: ODQ70471.1 or ODQ70511.1
   Note: Included by getModelFromHomology

95. indole-3-pyruvate decarboxylase (r_0567), EC 4.1.1.-, 4.1.1.1, 4.1.1.43, 4.1.1.74
   H+ + indole-3-pyruvate -> CO2 + indol-3-ylacetaldehyde  (cytoplasm)
   Genes: ODQ73413.1
   Note: Included by getModelFromHomology

96. aldehyde dehydrogenase (tryptophol, NAD) (r_0186), EC 1.1.1.-, 1.1.1.1, 1.1.1.284
   H+ + indol-3-ylacetaldehyde + NADH -> NAD + tryptophol  (cytoplasm)
   Genes: ODQ68773.1 or ODQ69736.1 or ODQ69736.1 or ODQ73546.1
   Note: Included by getModelFromHomology

97. alanine glyoxylate aminotransferase (r_0156), EC 2.6.1.44
   glyoxylate + L-alanine -> L-glycine + pyruvate  (cytoplasm)
   Genes: ODQ70843.1
   Note: Included by getModelFromHomology

98. glycine hydroxymethyltransferase (r_0502), EC 2.1.2.1
   L-serine + THF <-> 5,10-methylenetetrahydrofolate + H2O + L-glycine  (cytoplasm)
   Genes: ODQ74139.1
   Note: Included by getModelFromHomology

99. phosphoribosylglycinamidine synthetase (r_0914), EC 6.3.3.1, 6.3.4.13
   5-phosphoribosylamine + ATP + L-glycine -> 5-phospho-ribosyl-glycineamide + ADP + H+ + phosphate  (cytoplasm)
   Genes: ODQ72589.1
   Note: Included by getModelFromHomology

100. glycinamide ribotide transformylase (r_0499), EC 2.1.2.2
   10-formyl-THF + 5-phospho-ribosyl-glycineamide -> 5'-phosphoribosyl-N-formylglycineamide + H+ + THF  (cytoplasm)
   Genes: ODQ73668.1
   Note: Identified from homology to Yarrowia lipolytica

101. 5'-phosphoribosylformyl glycinamidine synthetase (r_0079), EC 6.3.5.3
   5'-phosphoribosyl-N-formylglycineamide + ATP + H2O + L-glutamine -> 5'-phosphoribosyl-N-formylglycineamidine + ADP + H+ + L-glutamate + phosphate  (cytoplasm)
   Genes: ODQ72548.1
   Note: Included by getModelFromHomology

102. phopshoribosylaminoimidazole synthetase (r_0855), EC 6.3.3.1, 6.3.4.13
   5'-phosphoribosyl-N-formylglycineamidine + ATP -> 5'-phosphoribosyl-5-aminoimidazole + ADP + 2 H+ + phosphate  (cytoplasm)
   Genes: ODQ72589.1
   Note: Included by getModelFromHomology

103. phosphoribosylaminoimidazole-carboxylase (r_0911), EC 4.1.1.21
   5'-phosphoribosyl-5-aminoimidazole + ATP + CO2 + H2O -> ADP + H+ + phosphate + phosphoribosyl-carboxy-aminoimidazole  (cytoplasm)
   Genes: ODQ71656.1
   Note: Included by getModelFromHomology

104. phosphoribosyl amino imidazolesuccinocarbozamide synthetase (r_0908), EC 6.3.2.6
   ATP + L-aspartate + phosphoribosyl-carboxy-aminoimidazole -> 5'-phosphoribosyl-4-(N-succinocarboxamide)-5-aminoimidazole + ADP + H+ + phosphate  (cytoplasm)
   Genes: ODQ74799.1
   Note: Included by getModelFromHomology

105. adenylosuccinate lyase (AICAR) (r_0151), EC 4.3.2.2
   5'-phosphoribosyl-4-(N-succinocarboxamide)-5-aminoimidazole -> AICAR + fumarate  (cytoplasm)
   Genes: ODQ75753.1
   Note: Included by getModelFromHomology

106. phosphoribosylaminoimidazolecarboxamide formyltransferase (r_0912), EC 2.1.2.3, 3.5.4.10
   10-formyl-THF + AICAR <-> phosphoribosyl-formamido-carboxamide + THF  (cytoplasm)
   Genes: ODQ73503.1
   Note: Included by getModelFromHomology

107. inosine monophosphate cyclohydrolase (r_0570), EC 2.1.2.3, 3.5.4.10
   phosphoribosyl-formamido-carboxamide <-> H2O + IMP  (cytoplasm)
   Genes: ODQ73503.1
   Note: Included by getModelFromHomology

108. IMP dehydrogenase (r_0565), EC 1.1.1.205
   H2O + IMP + NAD -> H+ + NADH + xanthosine-5-phosphate  (cytoplasm)
   Genes: ODQ70520.1
   Note: Included by getModelFromHomology

109. adenylosuccinate lyase (r_0152), EC 4.3.2.2
   adenylo-succinate <-> AMP + fumarate  (cytoplasm)
   Genes: ODQ75753.1
   Note: Included by getModelFromHomology

110. argininosuccinate lyase (r_0207), EC 4.3.2.1
   (N(omega)-L-arginino)succinic acid <-> fumarate + L-arginine  (cytoplasm)
   Genes: ODQ76738.1
   Note: Included by getModelFromHomology

111. fumarase, cytoplasmic (r_0452), EC 4.2.1.2
   fumarate + H2O <-> (S)-malate  (cytoplasm)
   Genes: ODQ76133.1
   Note: Included by getModelFromHomology

112. malate dehydrogenase, cytoplasmic (r_0714), EC 1.1.1.37
   (S)-malate + NAD <-> H+ + NADH + oxaloacetate  (cytoplasm)
   Genes: ODQ71211.1 or ODQ72602.1
   Note: Included by getModelFromHomology

113. phosphoenolpyruvate carboxykinase (r_0884), EC 4.1.1.49
   ATP + oxaloacetate -> ADP + CO2 + phosphoenolpyruvate  (cytoplasm)
   Genes: ODQ75488.1
   Note: Included by getModelFromHomology

114. 3-phosphoshikimate 1-carboxyvinyltransferase (r_0065), EC 1.1.1.25, 2.5.1.19, 2.7.1.71, 4.2.1.10, 4.2.3.4
   3-phosphoshikimic acid + phosphoenolpyruvate -> 5-O-(1-carboxyvinyl)-3-phosphoshikimic acid + phosphate  (cytoplasm)
   Genes: ODQ75844.1
   Note: Included by getModelFromHomology

115. chorismate synthase (r_0279), EC 4.2.3.5
   5-O-(1-carboxyvinyl)-3-phosphoshikimic acid -> chorismate + phosphate  (cytoplasm)
   Genes: ODQ72579.1
   Note: Included by getModelFromHomology

116. anthranilate synthase (r_0203), EC 4.1.3.27
   chorismate + L-glutamine -> anthranilate + H+ + L-glutamate + pyruvate  (cytoplasm)
   Genes: (ODQ72190.1 and ODQ75118.1) or ODQ75129.1
   Note: Included by getModelFromHomology

117. saccharopine dehydrogenase (NADP, L-glutamate forming) (r_0989), EC 1.5.1.10
   H+ + L-allysine + L-glutamate + NADPH -> H2O + L-saccharopine + NADP(+)  (cytoplasm)
   Genes: ODQ73895.1 or ODQ74455.1 or ODQ76371.1
   Note: Included by getModelFromHomology

118. saccharopine dehydrogenase (NAD, L-lysine forming) (r_0988), EC 1.5.1.7
   H2O + L-saccharopine + NAD -> 2-oxoglutarate + H+ + L-lysine + NADH  (cytoplasm)
   Genes: ODQ71335.1
   Note: Included by getModelFromHomology

119. ornithine transaminase (r_0819), EC 2.6.1.13
   2-oxoglutarate + ornithine -> L-glutamate + L-glutamic 5-semialdehyde  (cytoplasm)
   Genes: ODQ71253.1
   Note: Included by getModelFromHomology

120. valine transaminase (r_1087), EC 2.6.1.42
   2-oxoglutarate + L-valine <-> 3-methyl-2-oxobutanoate + L-glutamate  (cytoplasm)
   Genes: ODQ72828.1 or ODQ75243.1
   Note: Included by getModelFromHomology

121. 3-methyl-2-oxobutanoate decarboxylase (r_0062), EC 4.1.1.-, 4.1.1.1, 4.1.1.43, 4.1.1.74
   3-methyl-2-oxobutanoate + H+ -> CO2 + isobutyraldehyde  (cytoplasm)
   Genes: ODQ73413.1
   Note: Included by getModelFromHomology

122. aldehyde dehydrogenase (isobutyl alcohol, NAD) (r_0182), EC 1.1.1.-, 1.1.1.1, 1.1.1.284
   H+ + isobutyraldehyde + NADH -> isobutanol + NAD  (cytoplasm)
   Genes: ODQ68773.1 or ODQ69736.1 or ODQ69736.1 or ODQ73546.1
   Note: Included by getModelFromHomology